One subsystem of iRH830_sap_KO_aspta.smbl (St659/SodalisFBAEvolution), a genome-scale metabolic model of an organism or community that the file does not name: 5 reactions.
The model file names no subsystems; reactions are grouped by the subsystem or pathway that their identifiers have in BiGG, VMH, KEGG or MetaCyc, so a group may be only a fragment of its pathway.

1. Malic enzyme (NAD), EC 1.1.1.38, 1.1.1.39
   L-Malate + NAD+ → CO2 + NADH + Pyruvate  (cytosol)

2. Inorganic diphosphatase, EC 3.6.1.1
   H2O + Diphosphate → H+ + 2 Phosphate  (cytosol)

3. Inorganic triphosphatase, EC 3.6.1.25
   H2O + Inorganic triphosphate → H+ + Phosphate + Diphosphate  (cytosol)

4. Phosphoenolpyruvate carboxylase, EC 4.1.1.31
   CO2 + H2O + Phosphoenolpyruvate → H+ + Oxaloacetate + Phosphate  (cytosol)

5. Phosphoenolpyruvate carboxykinase, EC 4.1.1.49
   ATP C10H12N5O13P3 + Oxaloacetate → ADP C10H12N5O10P2 + CO2 + Phosphoenolpyruvate  (cytosol)

Subsystem: Anaplerotic Reactions